Pyruvate metabolism in an organism or community that the file does not name
Subsystem of 645463.109.PATRIC.KEGGprot.bhi (csbl/cdifficile_diet_interactions), a genome-scale metabolic model of an organism or community that the file does not name. It holds 9 reactions and 25 genes.
The model file names no subsystems; reactions are grouped by the subsystem or pathway that their identifiers have in BiGG, VMH, KEGG or MetaCyc, so a group may be only a fragment of its pathway.
Gene identifiers with a prefix, such as pdu:PDUR_27595, appear to be sequence matches in KEGG and can belong to other species.

1. (R)-S-Lactoylglutathione methylglyoxal-lyase (isomerizing) (rxn38132_c), EC 4.4.1.5
   (R)-S-Lactoylglutathione <-> 2-Oxopropanal + GSH  (cytosol)
   Genes: pdu:PDUR_27595 or cdf:CD630_11340 or blon:BLIJ_0295 or pdc:CDIF630_03933 or efc:EFAU004_01644

2. Glyoxalase Ii (rxn33079_c), EC 3.1.2.6
   H2O + (R)-S-Lactoylglutathione <-> GSH + H+ + D-Lactate  (cytosol)
   Genes: ckl:CKL_3322 or cdc:CD196_2584 or cno:NT01CX_1846 or roc:HF520_14930 or haxi:HAALTHF_35130n or aaq:AOC05_04190 or cck:Ccar_10345 or hals:D7D81_11320 or asul:DFR86_10350 or mett:CIT01_07950

3. D-Lactate Dehydrogenase (rxn34235_c), EC 1.1.1.28
   D-Lactate + NAD <-> NADH + Pyruvate + H+  (cytosol)
   Genes: cdf:CD630_03940

4. Pyruvate Formate Lyase (rxn34258_c), EC 2.3.1.54
   CoA + Pyruvate <-> Acetyl-CoA + Formate  (cytosol)
   Genes: ctae:BGI42_07810 or cdc:CD196_0706 or cazo:G3A45_10220 or pca:Pcar_1397

5. NTP:pyruvate O2-phosphotransferase (rxn01667_c), EC 2.7.1.40
   NTP + Pyruvate <-> Phosphoenolpyruvate + NDP + H+  (cytosol)
   Genes: cdc:CD196_3170

6. Ppdk (rxn20655_c), EC 2.7.9.1
   ATP + Phosphate + Pyruvate -> PPi + AMP + Phosphoenolpyruvate + 2 H+  (cytosol)
   Genes: cdc:CD196_2254

7. 'malic' enzyme (rxn37872_c), EC 1.1.1.38, 1.1.1.39
   NAD + L-Malate <-> NADH + CO2 + Pyruvate  (cytosol)
   Genes: cdc:CD196_0878

8. ATP:pyruvate, water phosphotransferase (rxn33266_c), EC 2.7.9.2
   H2O + ATP + Pyruvate -> Phosphate + AMP + Phosphoenolpyruvate + 3 H+  (cytosol)
   Genes: bsu:BSU35190

9. Lactate Racemase (rxn01057_c), EC 5.1.2.1
   L-Lactate <-> D-Lactate  (cytosol)
   Genes: cdf:CD630_11700

Genes: pdu:PDUR_27595, cdf:CD630_11340, blon:BLIJ_0295, pdc:CDIF630_03933, efc:EFAU004_01644, cdf:CD630_03940, ctae:BGI42_07810, cdc:CD196_0706, cazo:G3A45_10220, pca:Pcar_1397, cdc:CD196_3170, ckl:CKL_3322, cdc:CD196_2584, cno:NT01CX_1846, roc:HF520_14930, haxi:HAALTHF_35130n, aaq:AOC05_04190, cck:Ccar_10345, hals:D7D81_11320, asul:DFR86_10350, mett:CIT01_07950, cdf:CD630_11700, cdc:CD196_2254, cdc:CD196_0878, bsu:BSU35190